Carbon fixation in photosynthetic organisms - Psychrobacillus sp. L3
KEGG pathway psyl00710
Organism: Psychrobacillus sp. L3 (Prokaryotes > Bacteria > Bacilli > Psychrobacillus)
Genes are placed on KEGG's reference pathway by orthology. The organism may not use every step.
Only part of this genome's gene assignments is listed here.
Class: Metabolism > Energy metabolism

Reactions
- D-Fructose 1,6-bisphosphate => D-Fructose 6-phosphate. D-Fructose 1,6-bisphosphate + H2O <=> D-Fructose 6-phosphate + Orthophosphate (R00762, EC 3.1.3.11). Catalysed by fructose-1,6-bisphosphatase II: glpX (ACEPXD_03330).
